Reactions with no subsystem in an organism or community that the file does not name (part 2 of 2)
Subsystem of comModel (ruirnunes/MicrobialCommunity), a genome-scale metabolic model of an organism or community that the file does not name. It holds 177 reactions and 115 genes.

94. 2 Geranylgeranyl diphosphate <=> all-trans-Phytoene + 2 Diphosphate (R07916__cytop_aferrooxidans)
   2 C00353_Geranylgeranyl diphosphate <-> 2 C00013_Diphosphate + C05413_all-trans-Phytoene  (cytoplasmic)
   Genes: Afer_0469_aferrooxidans

95. Octanoyl-[acp] + Lipoyl-carrier protein E2 <=> [Lipoyl-carrier protein E2]-N6-octanoyl-L-lysine + Acyl-carrier protein (R12427__cytop_aferrooxidans)
   C22158_Lipoyl-carrier protein E2 + C05752_Octanoyl-[acp] <-> C22160_[Lipoyl-carrier protein E2]-N6-octanoyl-L-lysine + C00229_Acyl-carrier protein  (cytoplasmic)
   Genes: Afer_1254_aferrooxidans

96. Octanoyl-[acp] + Glycine cleavage system H <=> [Glycine cleavage system H]-N6-octanoyl-L-lysine + Acyl-carrier protein (R12428__cytop_aferrooxidans)
   C05752_Octanoyl-[acp] + C22157_Glycine cleavage system H <-> C22159_[Glycine cleavage system H]-N6-octanoyl-L-lysine + C00229_Acyl-carrier protein  (cytoplasmic)
   Genes: Afer_1254_aferrooxidans

97. Acyl-[acyl-carrier protein] + Orthophosphate <=> Acyl phosphate + Acyl-carrier protein (R12240__cytop_aferrooxidans)
   C00009_Orthophosphate + C00173_Acyl-[acyl-carrier protein] <-> C02133_Acyl phosphate + C00229_Acyl-carrier protein  (cytoplasmic)

98. Acyl-[acyl-carrier protein] + 1-Acyl-sn-glycerol 3-phosphate <=> Acyl-carrier protein + Phosphatidate (R09381__cytop_aferrooxidans)
   C00173_Acyl-[acyl-carrier protein] + C00681_1-Acyl-sn-glycerol 3-phosphate <-> C00416_Phosphatidate + C00229_Acyl-carrier protein  (cytoplasmic)
   Genes: Afer_1429_aferrooxidans

99. Acyl phosphate + sn-Glycerol 3-phosphate => 1-Acyl-sn-glycerol 3-phosphate + Orthophosphate (R12241__cytop_aferrooxidans)
   C02133_Acyl phosphate + C00093_sn-Glycerol 3-phosphate -> C00009_Orthophosphate + C00681_1-Acyl-sn-glycerol 3-phosphate  (cytoplasmic)
   Genes: Afer_0883_aferrooxidans

100. Cobyrinate c-monamide + L-Glutamine + ATP + H2O <=> Cob(II)yrinate a,c diamide + L-Glutamate + ADP + Orthophosphate (R09599__cytop_aferrooxidans)
   C19724_Cobyrinate c-monamide + C00064_L-Glutamine + C00002_ATP + C00001 <-> C00008_ADP + C00009_Orthophosphate + C00025_L-Glutamate + C06504_Cob(II)yrinate a,c diamide  (cytoplasmic)
   Genes: Afer_0805_aferrooxidans

101. ATP + HCO3- <=> ADP + Carboxyphosphate (R10948__cytop_aferrooxidans)
   C00002_ATP + C00288_HCO3- + C00080_H+ <-> C20969_Carboxyphosphate + C00008_ADP  (cytoplasmic)
   Genes: Afer_1699_aferrooxidans or Afer_1700_aferrooxidans

102. Cobyrinate + L-Glutamine + ATP + H2O <=> Cobyrinate c-monamide + L-Glutamate + ADP + Orthophosphate (R09598__cytop_aferrooxidans)
   C00064_L-Glutamine + C00002_ATP + C05773_Cobyrinate + C00001 <-> C19724_Cobyrinate c-monamide + C00008_ADP + C00009_Orthophosphate + C00025_L-Glutamate  (cytoplasmic)
   Genes: Afer_0805_aferrooxidans

103. ATP + Undecaprenyl-diphospho-N-acetylmuramoyl-(N-acetylglucosamine)-L-alanyl-gamma-D-glutamyl-L-lysyl-D-alanyl-D-alanine <=> ADP + beta-D-GlcNAc-(1->4)-Mur2Ac(oyl-L-Ala-gamma-D-O-P-Glu-L-Lys-D-Ala-D-Ala)-diphospho-ditrans,octacis-undecaprenol (R12330__cytop_aferrooxidans)
   C05893_Undecaprenyl-diphospho-N-acetylmuramoyl-(N-acetylglucosamine)-L-alanyl-gamma-D-glutamyl-L-lysyl-D-alanyl-D-alanine + C00002_ATP <-> C22083_beta-D-GlcNAc-(1->4)-Mur2Ac(oyl-L-Ala-gamma-D-O-P-Glu-L-Lys-D-Ala-D-Ala)-diphospho-ditrans,octacis-undecaprenol + C00008_ADP  (cytoplasmic)
   Genes: Afer_1442_aferrooxidans

104. beta-D-GlcNAc-(1->4)-Mur2Ac(oyl-L-Ala-gamma-D-O-P-Glu-L-Lys-D-Ala-D-Ala)-diphospho-ditrans,octacis-undecaprenol + Ammonia <=> Undecaprenyl-diphospho-N-acetylmuramoyl-(N-acetylglucosamine)-L-alanyl-D-isoglutaminyl-L-lysyl-D-alanyl-D-alanine + Orthophosphate (R12331__cytop_aferrooxidans)
   C22083_beta-D-GlcNAc-(1->4)-Mur2Ac(oyl-L-Ala-gamma-D-O-P-Glu-L-Lys-D-Ala-D-Ala)-diphospho-ditrans,octacis-undecaprenol + C00014_Ammonia <-> C05894_Undecaprenyl-diphospho-N-acetylmuramoyl-(N-acetylglucosamine)-L-alanyl-D-isoglutaminyl-L-lysyl-D-alanyl-D-alanine + C00009_Orthophosphate  (cytoplasmic)
   Genes: Afer_1442_aferrooxidans

105. D-Ribose 5-phosphate + D-Glyceraldehyde 3-phosphate + Ammonia <=> Pyridoxal phosphate + 4 H2O + Orthophosphate (R10088__cytop_aferrooxidans)
   C00117_D-Ribose 5-phosphate + C00118_D-Glyceraldehyde 3-phosphate + C00014_Ammonia <-> C00018_Pyridoxal phosphate + C00009_Orthophosphate + 4 C00001  (cytoplasmic)
   Genes: Afer_1220_aferrooxidans or Afer_1221_aferrooxidans

106. Adenosine 3',5'-bisphosphate + H2O => AMP + Orthophosphate (R00188__cytop_aferrooxidans)
   C00054_Adenosine 3',5'-bisphosphate + C00001 -> C00020_AMP + C00009_Orthophosphate  (cytoplasmic)
   Genes: Afer_1941_aferrooxidans

107. Ammonia + Carboxyphosphate <=> Carbamate + Orthophosphate (R10949__cytop_aferrooxidans)
   C20969_Carboxyphosphate + C00014_Ammonia <-> C00009_Orthophosphate + C01563_Carbamate  (cytoplasmic)
   Genes: Afer_1700_aferrooxidans or Afer_1699_aferrooxidans

108. Ammonia + HCO3- <=> Carbamate + H2O (R12185__cytop_aferrooxidans)
   C00014_Ammonia + C00288_HCO3- + C00080_H+ <-> C01563_Carbamate + C00001  (cytoplasmic)

109. Fe-coproporphyrin III + 2 Hydrogen peroxide <=> Heme + 2 CO2 + 4 H2O (R11522__cytop_aferrooxidans)
   C21284_Fe-coproporphyrin III + 2 C00027_Hydrogen peroxide <-> C00032_Heme + 2 C00011 + 4 C00001  (cytoplasmic)
   Genes: Afer_1843_aferrooxidans

110. Harderoheme III + Hydrogen peroxide <=> Heme + CO2 + 2 H2O (R12455__cytop_aferrooxidans)
   C22173_Harderoheme III + C00027_Hydrogen peroxide <-> C00032_Heme + C00011 + 2 C00001  (cytoplasmic)
   Genes: Afer_1843_aferrooxidans

111. e_Biomass_anaerobic__cytop_aferrooxidans
   0.0655065 e-RNA_e-RNA + 0.030403 e-Carbohydrate_e-Carbohydrate + 0.0760076 e-Lipid_e-Lipid + 0.224222 M8494_e-CellWall + 0.0494049 M8506 Cofactor anaerobic + 60 C00002_ATP + 60 C00001 + 0.0260026 e-DNA_e-DNA + 0.528453 e-Protein_e-Protein -> 60 C00008_ADP + 60 C00009_Orthophosphate + M8507 Biomass anaerobic  (cytoplasmic)

112. ATP_Maintenance__cytop_aferrooxidans
   C00002_ATP + C00001 -> C00008_ADP + C00009_Orthophosphate  (cytoplasmic)

113. 2-Iminopropanoate + H2O <=> Pyruvate + Ammonia (R11099__cytop_aferrooxidans)
   C00001 + C20904_2-Iminopropanoate <-> C00014_Ammonia + C00022_Pyruvate  (cytoplasmic)

114. N-(5'-Phospho-D-1'-ribulosylformimino)-5-amino-1-(5''-phospho-D-ribosyl)-4-imidazolecarboxamide + Ammonia <=> 1-(5'-Phosphoribosyl)-5-amino-4-imidazolecarboxamide + D-erythro-1-(Imidazol-4-yl)glycerol 3-phosphate + H2O (R12152__cytop_aferrooxidans)
   C04916_N-(5'-Phospho-D-1'-ribulosylformimino)-5-amino-1-(5''-phospho-D-ribosyl)-4-imidazolecarboxamide + C00014_Ammonia <-> C04666_D-erythro-1-(Imidazol-4-yl)glycerol 3-phosphate + C04677_1-(5'-Phosphoribosyl)-5-amino-4-imidazolecarboxamide + C00001  (cytoplasmic)

115. Iminoglycine + H2O => Glyoxylate + Ammonia (R10245__cytop_aferrooxidans)
   C15809_Iminoglycine + C00001 -> C00048_Glyoxylate + C00014_Ammonia  (cytoplasmic)
   Genes: Afer_1152_aferrooxidans

116. NADH + Ammonia + Glyoxylate + H+ => H2O + NAD+ + Glycine (R00365__cytop_aferrooxidans)
   C00048_Glyoxylate + C00014_Ammonia + C00004_NADH + C00080_H+ -> C00037_Glycine + C00003_NAD+ + C00001  (cytoplasmic)
   Genes: Afer_0698_aferrooxidans

117. Protein glutamate methyl ester + H2O => Protein glutamate + Methanol (R02624__cytop_aferrooxidans)
   C04142_Protein glutamate methyl ester + C00001 -> C00614_Protein glutamate + C00132_Methanol  (cytoplasmic)
   Genes: Afer_0214_aferrooxidans

118. Methanol + Hydrogen peroxide => Formaldehyde + 2 H2O (R00602__cytop_aferrooxidans)
   C00027_Hydrogen peroxide + C00132_Methanol -> C00067_Formaldehyde + 2 C00001  (cytoplasmic)
   Genes: Afer_0295_aferrooxidans

119. Glycerone phosphate + H2O => Glycerone + Orthophosphate (R01010__cytop_aferrooxidans)
   C00001 + C00111_Glycerone phosphate -> C00184_Glycerone + C00009_Orthophosphate  (cytoplasmic)
   Genes: Afer_0524_aferrooxidans

120. L-Histidinol + 2 NAD+ + H2O <=> L-Histidine + 2 NADH + 2 H+ (R01158__cytop_aferrooxidans)
   C00860_L-Histidinol + 2 C00003_NAD+ + C00001 <-> C00135_L-Histidine + 2 C00004_NADH + 2 C00080_H+  (cytoplasmic)
   Genes: Afer_1111_aferrooxidans

121. 0.1 NADH + 0.1 NAD+ + 0.1 CoA + 0.1 S-Adenosyl-L-methionine + 0.1 Pyridoxal phosphate + 0.1 FAD + 0.1 Heme + 0.1 Glutathione + 0.1 Thiamin diphosphate + 0.1 FMN + 0.1 Riboflavin + 0.1 Tetrahydrofolate + 0.1 Menaquinone-9 => e-Cofactor (e_Cofactor__cytop_aferrooxidans)
   0.144071 C00032_Heme + 0.144071 C00101_Tetrahydrofolate + 0.144071 M8501_Menaquinone-9 + 0.144071 C00016_FAD + 0.144071 C00068_Thiamin diphosphate + 0.144071 C00004_NADH + 0.144071 C00003_NAD+ + 0.144071 C00061_FMN + 0.144071 C00051_Glutathione + 0.144071 C00010_CoA + 0.144071 C00019_S-Adenosyl-L-methionine + 0.144071 C00018_Pyridoxal phosphate + 0.144071 C00255_Riboflavin -> e-Cofactor_e-Cofactor  (cytoplasmic)

122. 0.1 e-Cofactor + 0.1 e-Lipid + 0.1 e-Carbohydrate + 0.019 e-DNA + 0.078 e-RNA + 0.588 e-Protein => 1 e-Biomass (e_Biomass__cytop_aferrooxidans)
   0.0655065 e-RNA_e-RNA [cytoplasmic] + 0.030403 e-Carbohydrate_e-Carbohydrate [cytoplasmic] + 0.0760076 e-Lipid_e-Lipid [cytoplasmic] + 0.224222 M8494_e-CellWall [cytoplasmic] + 60 C00002_ATP [cytoplasmic] + 60 C00001 [cytoplasmic] + 0.0260026 e-DNA_e-DNA [cytoplasmic] + 0.0494049 e-Cofactor_e-Cofactor [cytoplasmic] + 0.528453 e-Protein_e-Protein [cytoplasmic] -> 60 C00008_ADP [cytoplasmic] + e-Biomass_e-Biomass [cytoplasmic] + 60 C00009_Orthophosphate [cytoplasmic] + Total community biomass [extracellular environment]

123. 2 Glutathione + NAD+ <=> Glutathione disulfide + NADH + H+ (R00094__cytop_aferrooxidans)
   C00003_NAD+ + 2 C00051_Glutathione <-> C00127_Glutathione disulfide + C00004_NADH + C00080_H+  (cytoplasmic)
   Genes: Afer_2009_aferrooxidans

124. 0.2 NADH + 0.2 NAD+ + 0.2 CoA + 0.2 S-Adenosyl-L-methionine + 0.2 Pyridoxal phosphate + 0.2 FAD + 0.2 Glutathione + 0.2 Thiamin diphosphate + 0.2 FMN + 0.2 Riboflavin + 0.2 Tetrahydrofolate + 0.2 Menaquinone-9 => Cofactor_anaerobic (e_Cofactor_anaerobic__cytop_aferrooxidans)
   0.158115 C00101_Tetrahydrofolate + 0.158115 M8501_Menaquinone-9 + 0.158115 C00016_FAD + 0.158115 C00010_CoA + 0.158115 C00068_Thiamin diphosphate + 0.158115 C00019_S-Adenosyl-L-methionine + 0.158115 C00018_Pyridoxal phosphate + 0.158115 C00004_NADH + 0.158115 C00003_NAD+ + 0.158115 C00061_FMN + 0.158115 C00051_Glutathione + 0.158115 C00255_Riboflavin -> M8506 Cofactor anaerobic  (cytoplasmic)

125. 2 Reduced [2Fe-2S] ferredoxin + NAD+ + H+ <=> 2 Oxidized [2Fe-2S] ferredoxin + NADH (R05875__cytop_aferrooxidans)
   2 C22150_Reduced [2Fe-2S] ferredoxin + C00003_NAD+ + C00080_H+ <-> 2 C22151_Oxidized [2Fe-2S] ferredoxin + C00004_NADH  (cytoplasmic)
   Genes: Afer_0564_aferrooxidans

126. D-Glucose 6-phosphate + NAD+ <=> D-Glucono-1,5-lactone 6-phosphate + NADH + H+ (R10520__cytop_aferrooxidans)
   C00092_D-Glucose 6-phosphate + C00003_NAD+ <-> C01236_D-Glucono-1,5-lactone 6-phosphate + C00004_NADH + C00080_H+  (cytoplasmic)
   Genes: Afer_1521_aferrooxidans or Afer_0496_aferrooxidans

127. Hydrogen sulfide + L-Aspartate 4-semialdehyde + 2 Reduced ferredoxin + 2 H+ => L-Homocysteine + H2O + 2 Oxidized ferredoxin (R12505__cytop_aferrooxidans)
   C00441_L-Aspartate 4-semialdehyde + 2 C00138_Reduced ferredoxin + 2 C00080_H+ + C00283_Hydrogen sulfide -> C00155_L-Homocysteine + 2 C00139_Oxidized ferredoxin + C00001  (cytoplasmic)
   Genes: Afer_1840_aferrooxidans

128. D-Alanine + H2O + Oxygen => Pyruvate + Ammonia + Hydrogen peroxide (R05861__cytop_aferrooxidans)
   C00133_D-Alanine + C00007_Oxygen + C00001 -> C00014_Ammonia + C00027_Hydrogen peroxide + C00022_Pyruvate  (cytoplasmic)
   Genes: Afer_1152_aferrooxidans

129. 2-Aminobut-2-enoate + H2O <=> 2-Oxobutanoate + Ammonia (R08637__cytop_aferrooxidans)
   C17234_2-Aminobut-2-enoate + C00001 <-> C00109_2-Oxobutanoate + C00014_Ammonia  (cytoplasmic)

130. 2-Iminobutanoate + H2O <=> 2-Oxobutanoate + Ammonia (R11098__cytop_aferrooxidans)
   C20905_2-Iminobutanoate + C00001 <-> C00109_2-Oxobutanoate + C00014_Ammonia  (cytoplasmic)

131. 2-Oxobutanoate + 2-(alpha-Hydroxyethyl)thiamine diphosphate => (S)-2-Aceto-2-hydroxybutanoate + Thiamin diphosphate (R04673__cytop_aferrooxidans)
   C00109_2-Oxobutanoate + C05125_2-(alpha-Hydroxyethyl)thiamine diphosphate -> C06006_(S)-2-Aceto-2-hydroxybutanoate + C00068_Thiamin diphosphate  (cytoplasmic)
   Genes: Afer_1546_aferrooxidans or Afer_1547_aferrooxidans or Afer_1601_aferrooxidans

132. Sedoheptulose 7-phosphate + Thiamin diphosphate <=> alpha,beta-Dihydroxyethyl-TPP + D-Ribose 5-phosphate (R06863__cytop_aferrooxidans)
   C05382_Sedoheptulose 7-phosphate + C00068_Thiamin diphosphate <-> C00117_D-Ribose 5-phosphate + C13378_alpha,beta-Dihydroxyethyl-TPP  (cytoplasmic)
   Genes: Afer_0166_aferrooxidans

133. D-Xylulose 5-phosphate + Thiamin diphosphate => alpha,beta-Dihydroxyethyl-TPP + D-Glyceraldehyde 3-phosphate (R06861__cytop_aferrooxidans)
   C00231_D-Xylulose 5-phosphate + C00068_Thiamin diphosphate -> C00118_D-Glyceraldehyde 3-phosphate + C13378_alpha,beta-Dihydroxyethyl-TPP  (cytoplasmic)
   Genes: Afer_0166_aferrooxidans

134. (S)-2-Acetolactate + Thiamin diphosphate => 2-(alpha-Hydroxyethyl)thiamine diphosphate + Pyruvate (R04672__cytop_aferrooxidans)
   C06010_(S)-2-Acetolactate + C00068_Thiamin diphosphate -> C05125_2-(alpha-Hydroxyethyl)thiamine diphosphate + C00022_Pyruvate  (cytoplasmic)
   Genes: Afer_1601_aferrooxidans or Afer_1546_aferrooxidans or Afer_1547_aferrooxidans

135. UTP + Pyruvate => UDP + Phosphoenolpyruvate (R00659__cytop_aferrooxidans)
   C00075_UTP + C00022_Pyruvate -> C00015_UDP + C00074_Phosphoenolpyruvate  (cytoplasmic)
   Genes: Afer_1114_aferrooxidans

136. CTP + Pyruvate => CDP + Phosphoenolpyruvate (R00572__cytop_aferrooxidans)
   C00063_CTP + C00022_Pyruvate -> C00074_Phosphoenolpyruvate + C00112_CDP  (cytoplasmic)
   Genes: Afer_1114_aferrooxidans

137. ITP + Pyruvate => IDP + Phosphoenolpyruvate (R00724__cytop_aferrooxidans)
   C00081_ITP + C00022_Pyruvate -> C00074_Phosphoenolpyruvate + C00104_IDP  (cytoplasmic)
   Genes: Afer_1114_aferrooxidans

138. 2-(alpha-Hydroxyethyl)thiamine diphosphate + Pyruvate => 2-Acetolactate + Thiamin diphosphate (R03050__cytop_aferrooxidans)
   C05125_2-(alpha-Hydroxyethyl)thiamine diphosphate + C00022_Pyruvate -> C00900_2-Acetolactate + C00068_Thiamin diphosphate  (cytoplasmic)
   Genes: Afer_1546_aferrooxidans or Afer_1601_aferrooxidans or Afer_1547_aferrooxidans

139. Fe-coproporphyrin III + Hydrogen peroxide <=> Harderoheme III + CO2 + 2 H2O (R12454__cytop_aferrooxidans)
   C21284_Fe-coproporphyrin III + C00027_Hydrogen peroxide <-> C22173_Harderoheme III + C00011 + 2 C00001  (cytoplasmic)
   Genes: Afer_1843_aferrooxidans

140. L-Glutamate + 2 Oxidized ferredoxin + H2O => Ammonia + 2-Oxoglutarate + 2 Reduced ferredoxin + 2 H+ (R10086__cytop_aferrooxidans)
   2 C00139_Oxidized ferredoxin + C00001 + C00025_L-Glutamate -> C00014_Ammonia + 2 C00138_Reduced ferredoxin + C00026_2-Oxoglutarate + 2 C00080_H+  (cytoplasmic)
   Genes: Afer_1988_aferrooxidans

141. O-Acetyl-L-serine + Thiosulfate + Thioredoxin + H+ => L-Cysteine + Sulfite + Thioredoxin disulfide + Acetate (R04859__cytop_aferrooxidans)
   C00979_O-Acetyl-L-serine + C00320_Thiosulfate + C00342_Thioredoxin + C00080_H+ -> C00097_L-Cysteine + C00033_Acetate + C00094_Sulfite + C00343_Thioredoxin disulfide  (cytoplasmic)
   Genes: Afer_0269_aferrooxidans or Afer_1336_aferrooxidans

142. Citrate <=> Acetate + Oxaloacetate (R00362__cytop_aferrooxidans)
   C00158_Citrate <-> C00033_Acetate + C00036_Oxaloacetate  (cytoplasmic)
   Genes: Afer_1777_aferrooxidans

143. 2 Reduced ferredoxin + NADP+ + H+ <=> 2 Oxidized ferredoxin + NADPH (R01195__cytop_aferrooxidans)
   C00006_NADP+ + 2 C00138_Reduced ferredoxin + C00080_H+ <-> C00005_NADPH + 2 C00139_Oxidized ferredoxin  (cytoplasmic)
   Genes: Afer_0030_aferrooxidans

144. Reduced flavodoxin + NADP+ <=> Oxidized flavodoxin + NADPH + H+ (R11485__cytop_aferrooxidans)
   C00006_NADP+ + C00080_H+ + C02745_Reduced flavodoxin <-> C00005_NADPH + C02869_Oxidized flavodoxin  (cytoplasmic)

145. Acyl-[acyl-carrier protein] + NADP+ <=> trans-2,3-Dehydroacyl-[acyl-carrier protein] + NADPH + H+ (R01404__cytop_aferrooxidans)
   C00006_NADP+ + 2 C00011 + C00173_Acyl-[acyl-carrier protein] + 11 C00080_H+ <-> C00005_NADPH + C00693_trans-2,3-Dehydroacyl-[acyl-carrier protein] + 4 C00001  (cytoplasmic)
   Genes: Afer_1057_aferrooxidans

146. Polyphosphate(n) + H2O => Polyphosphate(n-1) + Orthophosphate (R03042__cytop_aferrooxidans)
   C00001 + C00536_Triphosphate -> C00013_Diphosphate + C00009_Orthophosphate  (cytoplasmic)
   Genes: Afer_1006_aferrooxidans or Afer_1033_aferrooxidans

147. Succinyl-CoA + H2O => CoA + Succinate (R00407__cytop_aferrooxidans)
   C00091_Succinyl-CoA + C00001 -> C00042_Succinate + C00010_CoA  (cytoplasmic)
   Genes: Afer_1834_aferrooxidans

148. 2-Succinylbenzoyl-CoA <=> 1,4-Dihydroxy-2-naphthoate + CoA (R04150__cytop_aferrooxidans)
   C03160_2-Succinylbenzoyl-CoA <-> C00010_CoA + C03657_1,4-Dihydroxy-2-naphthoate  (cytoplasmic)
   Genes: Afer_0255_aferrooxidans

149. FA_AcylCoA__cytop_aferrooxidans
   C00010_CoA + M8493_e-FattyAcid + C00002_ATP -> C00040_Acyl-CoA + C00013_Diphosphate + C00020_AMP  (cytoplasmic)

150. 2,3-Dehydroacyl-CoA + 1-Acyl-sn-glycerol 3-phosphate => CoA + Phosphatidate (R02760__cytop_aferrooxidans)
   C00040_Acyl-CoA + C00681_1-Acyl-sn-glycerol 3-phosphate -> C00416_Phosphatidate + C00010_CoA  (cytoplasmic)
   Genes: Afer_1429_aferrooxidans

151. Selenite + 6 Reduced ferredoxin + 8 H+ => Hydrogen selenide + 6 Oxidized ferredoxin + 3 H2O (R03600__cytop_aferrooxidans)
   6 C00138_Reduced ferredoxin + C05684_Selenite + 8 C00080_H+ -> 6 C00139_Oxidized ferredoxin + 3 C00001 + C01528_Hydrogen selenide  (cytoplasmic)
   Genes: Afer_1377_aferrooxidans

152. 2-C-Methyl-D-erythritol 2,4-cyclodiphosphate + Reduced flavodoxin => 1-Hydroxy-2-methyl-2-butenyl 4-diphosphate + H2O + Oxidized flavodoxin (R10859__cytop_aferrooxidans)
   C11453_2-C-Methyl-D-erythritol 2,4-cyclodiphosphate + 2 C00080_H+ + C02745_Reduced flavodoxin -> C11811_1-Hydroxy-2-methyl-2-butenyl 4-diphosphate + C02869_Oxidized flavodoxin + C00001  (cytoplasmic)
   Genes: Afer_0633_aferrooxidans

153. [Glycine cleavage system H]-N6-octanoyl-L-lysine + [Fe-S] cluster scaffold protein carrying a [4Fe-4S]2+ cluster + 2 S-Adenosyl-L-methionine + 2 Reduced [2Fe-2S] ferredoxin + 8 H+ <=> Dihydrolipoylprotein + [Fe-S] cluster scaffold protein + 2 Hydrogen sulfide + 4 Fe2+ + 2 L-Methionine + 2 5'-Deoxyadenosine + 2 Oxidized [2Fe-2S] ferredoxin (R12424__cytop_aferrooxidans)
   C22159_[Glycine cleavage system H]-N6-octanoyl-L-lysine + C22154_[Fe-S] cluster scaffold protein carrying a [4Fe-4S]2+ cluster + 2 C00019_S-Adenosyl-L-methionine + 2 C22150_Reduced [2Fe-2S] ferredoxin + 8 C00080_H+ <-> 2 C00073_L-Methionine + 2 C05198_5'-Deoxyadenosine + 2 C22151_Oxidized [2Fe-2S] ferredoxin + 4 C14818_Fe2+ + C22155_[Fe-S] cluster scaffold protein + C02972_Dihydrolipoylprotein + 2 C00283_Hydrogen sulfide  (cytoplasmic)
   Genes: Afer_0719_aferrooxidans

154. [Lipoyl-carrier protein E2]-N6-octanoyl-L-lysine + [Fe-S] cluster scaffold protein carrying a [4Fe-4S]2+ cluster + 2 S-Adenosyl-L-methionine + 2 Reduced [2Fe-2S] ferredoxin + 8 H+ <=> Enzyme N6-(dihydrolipoyl)lysine + [Fe-S] cluster scaffold protein + 2 Hydrogen sulfide + 4 Fe2+ + 2 L-Methionine + 2 5'-Deoxyadenosine + 2 Oxidized [2Fe-2S] ferredoxin (R12423__cytop_aferrooxidans)
   C22154_[Fe-S] cluster scaffold protein carrying a [4Fe-4S]2+ cluster + C22160_[Lipoyl-carrier protein E2]-N6-octanoyl-L-lysine + 2 C00019_S-Adenosyl-L-methionine + 2 C22150_Reduced [2Fe-2S] ferredoxin + 8 C00080_H+ <-> 2 C00073_L-Methionine + 2 C05198_5'-Deoxyadenosine + 2 C22151_Oxidized [2Fe-2S] ferredoxin + 4 C14818_Fe2+ + C22155_[Fe-S] cluster scaffold protein + C15973_Enzyme N6-(dihydrolipoyl)lysine + 2 C00283_Hydrogen sulfide  (cytoplasmic)
   Genes: Afer_0719_aferrooxidans

155. L-Homocysteine <=> Hydrogen sulfide + 2-Aminobut-2-enoate (R08633__cytop_aferrooxidans)
   C00155_L-Homocysteine <-> C17234_2-Aminobut-2-enoate + C00283_Hydrogen sulfide  (cytoplasmic)
   Genes: Afer_1495_aferrooxidans

156. NAD+ + Glycine + Hydrogen sulfide => Nicotinamide + ADP-5-ethyl-4-methylthiazole-2-carboxylate + 3 H2O (R12026__cytop_aferrooxidans)
   C00037_Glycine + C00003_NAD+ + C00283_Hydrogen sulfide -> C00153_Nicotinamide + C20784_ADP-5-ethyl-4-methylthiazole-2-carboxylate + 3 C00001 + C00080_H+  (cytoplasmic)

157. Fe-coproporphyrin III + 2 H+ <=> Coproporphyrin III + Fe2+ (R11329__cytop_aferrooxidans)
   C21284_Fe-coproporphyrin III + 2 C00080_H+ <-> C14818_Fe2+ + C05770_Coproporphyrin III  (cytoplasmic)
   Genes: Afer_1519_aferrooxidans

158. Ferrocytochrome c + Fe3+ <=> Ferricytochrome c + Fe2+ (R05318__cytop_aferrooxidans)
   C14819_Fe3+ + C00126_Ferrocytochrome c <-> C14818_Fe2+ + C00125_Ferricytochrome c  (cytoplasmic)

159. Oxygen + 4 Ferrocytochrome c + 4 H+ => 4 Ferricytochrome c + 2 H2O (R00081__cytop_aferrooxidans)
   C00007_Oxygen + 4 C00126_Ferrocytochrome c + 4 C00080_H+ -> 4 C00125_Ferricytochrome c + 2 C00001  (cytoplasmic)
   Genes: Afer_1824_aferrooxidans or Afer_1828_aferrooxidans or Afer_1823_aferrooxidans or Afer_1707_aferrooxidans

160. 2-Aminobut-2-enoate <=> 2-Iminobutanoate (R11101__cytop_aferrooxidans)
   C17234_2-Aminobut-2-enoate <-> C20905_2-Iminobutanoate  (cytoplasmic)

161. 2-Dehydropantoate <=> 3-Methyl-2-oxobutanoic acid + Formaldehyde (R01216__cytop_aferrooxidans)
   C00966_2-Dehydropantoate <-> C00067_Formaldehyde + C00141_3-Methyl-2-oxobutanoic acid  (cytoplasmic)
   Genes: Afer_0040_aferrooxidans

162. S-Adenosyl-L-methionine + Protein glutamate => S-Adenosyl-L-homocysteine + Protein glutamate methyl ester (R02623__cytop_aferrooxidans)
   C00614_Protein glutamate + C00019_S-Adenosyl-L-methionine -> C04142_Protein glutamate methyl ester + C00021_S-Adenosyl-L-homocysteine  (cytoplasmic)
   Genes: Afer_0215_aferrooxidans

163. beta-D-Glucose 6-phosphate + NAD+ => D-Glucono-1,5-lactone 6-phosphate + NADH + H+ (R10907__cytop_aferrooxidans)
   C01172_beta-D-Glucose 6-phosphate + C00003_NAD+ -> C01236_D-Glucono-1,5-lactone 6-phosphate + C00004_NADH + C00080_H+  (cytoplasmic)
   Genes: Afer_1521_aferrooxidans or Afer_0496_aferrooxidans

164. 0.5717997946754172 L-Glutamyl-tRNA(Glu) + 0.9258142553082839 L-Valyl-tRNA(Val) + 1.0144750185629536 L-Leucyl-tRNA + 0.5145394138562018 L-Seryl-tRNA(Ser) + 0.25402441600600095 L-Phenylalanyl-tRNA(Phe) + 0.13368552019191335 L-Tryptophanyl-tRNA(Trp) + 0.05746503880529375 L-Cysteinyl-tRNA(Cys) + 0.5114110703547181 L-Prolyl-tRNA(Pro) + 0.8315984895743439 Glycyl-tRNA(Gly) + 0.14622813105300264 L-Methionyl-tRNA + 0.20625139468427614 L-Histidyl-tRNA(His) + 0.23870430390527644 Glutaminyl-tRNA + 0.5079026477362315 L-Aspartyl-tRNA(Asp) + 0.14760226324524323 L-Asparaginyl-tRNA(Asn) + 0.1693398650522826 L-Tyrosyl-tRNA(Tyr) + 0.5041018565662044 L-Threonyl-tRNA(Thr) + 0.12029504053135645 L-Lysyl-tRNA + 0.8146557320125694 L-Arginyl-tRNA(Arg) + 1.287751903687899 L-Alanyl-tRNA + 0.3830466578008425 L-Isoleucyl-tRNA(Ile) => 0.25402441600600095 tRNA(Phe) + 1.287751903687899 tRNA(ala) + 0.05746503880529375 tRNA(Cys) + 0.14622813105300264 tRNA(Met) + 0.1693398650522826 tRNA(Tyr) + 0.14760226324524323 tRNA(Asn) + 0.12029504053135645 tRNA(Lys) + 0.20625139468427614 tRNA(His) + 0.5079026477362315 tRNA(Asp) + 0.5114110703547181 tRNA(Pro) + 0.9258142553082839 tRNA(Val) + 0.13368552019191335 tRNA(Trp) + 0.23870430390527644 tRNA(Gln) + 0.8315984895743439 tRNA(Gly) + 0.5041018565662044 tRNA(Thr) + 0.8146557320125694 tRNA(Arg) + 0.5145394138562018 tRNA(Ser) + 1.0144750185629536 tRNA(Leu) + 1 e-Protein + 9.34069281361031 H2O + 0.3830466578008425 tRNA(Ile) + 0.5717997946754172 tRNA(Glu) (e_Protein__cytop_aferrooxidans)
   0.120295 C01931_L-Lysyl-tRNA + 0.206251 C02988_L-Histidyl-tRNA(His) + 0.507903 C02984_L-Aspartyl-tRNA(Asp) + 0.383047 C03127_L-Isoleucyl-tRNA(Ile) + 0.5718 C02987_L-Glutamyl-tRNA(Glu) + 0.057465 C03125_L-Cysteinyl-tRNA(Cys) + 0.814656 C02163_L-Arginyl-tRNA(Arg) + 1.01447 C02047_L-Leucyl-tRNA + 0.133686 C03512_L-Tryptophanyl-tRNA(Trp) + 0.254024 C03511_L-Phenylalanyl-tRNA(Phe) + 0.16934 C02839_L-Tyrosyl-tRNA(Tyr) + 0.146228 C02430_L-Methionyl-tRNA + 0.238704 C02282_Glutaminyl-tRNA + 1.28775 C00886_L-Alanyl-tRNA + 0.831598 C02412_Glycyl-tRNA(Gly) + 0.147602 C03402_L-Asparaginyl-tRNA(Asn) + 0.925814 C02554_L-Valyl-tRNA(Val) + 0.511411 C02702_L-Prolyl-tRNA(Pro) + 0.514539 C02553_L-Seryl-tRNA(Ser) + 0.504102 C02992_L-Threonyl-tRNA(Thr) -> 0.514539 C01650_tRNA(Ser) + 9.34069 C00001 + 0.507903 C01638_tRNA(Asp) + 0.120295 C01646_tRNA(Lys) + 0.146228 C01647_tRNA(Met) + 0.147602 C01637_tRNA(Asn) + 0.057465 C01639_tRNA(Cys) + 0.925814 C01653_tRNA(Val) + 0.133686 C01652_tRNA(Trp) + 0.504102 C01651_tRNA(Thr) + 0.206251 C01643_tRNA(His) + 0.831598 C01642_tRNA(Gly) + 1.28775 C01635_tRNA(Ala) + 0.511411 C01649_tRNA(Pro) + 0.16934 C00787_tRNA(Tyr) + 0.254024 C01648_tRNA(Phe) + 0.814656 C01636_tRNA(Arg) + 0.5718 C01641_tRNA(Glu) + 0.383047 C01644_tRNA(Ile) + 1.01447 C01645_tRNA(Leu) + 0.238704 C01640_tRNA(Gln) + e-Protein_e-Protein  (cytoplasmic)

165. Dehydroalanine <=> 2-Iminopropanoate (R11100__cytop_aferrooxidans)
   C02218_Dehydroalanine <-> C20904_2-Iminopropanoate  (cytoplasmic)

166. Glycerophosphoglycoglycerolipid <=> Lipoteichoic acid (R10863__cytop_aferrooxidans)
   C06041_Glycerophosphoglycoglycerolipid <-> C20898_Lipoteichoic acid  (cytoplasmic)

167. e_CellWall__cytop_aferrooxidans
   0.136587 C20898_Lipoteichoic acid + 0.166939 C05898_Undecaprenyl-diphospho-N-acetylmuramoyl-(N-acetylglucosamine)-L-alanyl-D-glutamyl-meso-2,6-diaminopimeloyl-D-alanyl-D-alanine -> M8494_e-CellWall  (cytoplasmic)

168. e_Lipid__cytop_aferrooxidans
   0.0308917 C02737_Phosphatidylserine + 0.00772291 C05980_Cardiolipin + 0.324362 C00350_Phosphatidylethanolamine + 0.864966 C00344_Phosphatidylglycerol -> e-Lipid_e-Lipid  (cytoplasmic)

169. e_FattyAcid__cytop_aferrooxidans
   0.00901804 C06424_Tetradecanoic acid + 0.898798 C00249_Hexadecanoic acid + 0.0921844 C01530_Octadecanoic acid -> M8493_e-FattyAcid  (cytoplasmic)

170. 0.4198620843428011 UTP + 0.5845594876965287 ATP + 0.9936930971444581 CTP + 1.0884989918062242 GTP => 3.086613660990012 PPI + 1 e-RNA (e_RNA__cytop_aferrooxidans)
   0.993693 C00063_CTP + 0.419862 C00075_UTP + 1.0885 C00044_GTP + 0.58456 C00002_ATP -> 3.08661 C00013_Diphosphate + e-RNA_e-RNA  (cytoplasmic)

171. D-Mannose 6-phosphate <=> D-Fructose 6-phosphate (R00772__cytop_aferrooxidans)
   C00275_D-Mannose 6-phosphate <-> C00085_D-Fructose 6-phosphate  (cytoplasmic)
   Genes: Afer_1766_aferrooxidans

172. Citrate <=> Isocitrate (R01324__cytop_aferrooxidans)
   C00158_Citrate <-> C00311_Isocitrate  (cytoplasmic)
   Genes: Afer_1408_aferrooxidans

173. sn-Glycerol 3-phosphate + Ubiquinone <=> Glycerone phosphate + Ubiquinol (R08657__cytop_aferrooxidans)
   C00093_sn-Glycerol 3-phosphate + C00399_Ubiquinone <-> C00390_Ubiquinol + C00111_Glycerone phosphate  (cytoplasmic)
   Genes: Afer_0880_aferrooxidans

174. Carbohydrate__cytop_aferrooxidans
   2.92144 C01083_alpha,alpha-Trehalose -> e-Carbohydrate_e-Carbohydrate  (cytoplasmic)

175. Acyl-[acyl-carrier protein] + Malonyl-[acyl-carrier protein] => 3-Oxoacyl-[acyl-carrier protein] + CO2 + Acyl-carrier protein (R02768__cytop_aferrooxidans)
   C01209_Malonyl-[acyl-carrier protein] + C00173_Acyl-[acyl-carrier protein] -> C00011 + C00685_3-Oxoacyl-[acyl-carrier protein] + C00229_Acyl-carrier protein  (cytoplasmic)
   Genes: Afer_1089_aferrooxidans

176. 2 Ubiquinol + Oxygen + 4 H+ => 2 Ubiquinone + 2 H2O + 4 H+ (R11325__cytop_aferrooxidans)
   2 M8502_Menaquinol-9 + C00007_Oxygen -> 2 M8501_Menaquinone-9 + 2 C00001  (cytoplasmic)
   Genes: Afer_0525_aferrooxidans

177. Glycolate + Menaquinone-9 => Glyoxylate + Menaquinol-9 (Glycolate_oxidase__cytop_aferrooxidans)
   C00160_Glycolate + M8501_Menaquinone-9 -> C00048_Glyoxylate + M8502_Menaquinol-9  (cytoplasmic)